beta-Lactam resistance - Salmonella enterica subsp. enterica serovar Typhimurium D23580
KEGG pathway sev01501
Organism: Salmonella enterica subsp. enterica serovar Typhimurium D23580 (Prokaryotes > Bacteria > Enterobacteria > Salmonella)
The steps and any description are KEGG's general ones. This genome's genes are matched to them by orthology.
Only part of this genome's gene assignments is listed here.
Class: Human Diseases > Drug resistance: antimicrobial

Interactions and regulation (reference wiring, genes placed by orthology)
STMMW_10101 [ompF] activates beta-Lactam antibiotics.
beta-Lactam antibiotics inhibits STMMW_34831 [mrcA], STMMW_07051 [mrdA]/STMMW_18931 [mrdA], STMMW_01281 [ftsI]/STMMW_18281 [ftsI] and the complex of STMMW_05451 [acrB] + STMMW_05461 [acrA] + STMMW_31461 [tolC]/STMMW_04201 [oprM].
beta-Lactam antibiotics indirectly activates STMMW_05151 [ampG] and STMMW_16741 [oppA] group (STMMW_16741 [oppA], STMMW_17411 [oppA], STMMW_17401 [oppB], STMMW_17391 [oppC], STMMW_17381 [oppD], STMMW_17371 [oppF]).
STMMW_16741 [oppA] group indirectly activates STMMW_12181 [nagZ].
STMMW_05151 [ampG] indirectly activates STMMW_12181 [nagZ].
STMMW_22921 [ompC] activates beta-Lactam antibiotics.
STMMW_37261 [bla2] inhibits beta-Lactam antibiotics.

Genes
STMMW_12181: Beta-N-acetylhexosaminidase [K01207; EC 3.2.1.52]
STMMW_05461: acriflavin resistance protein A precursor [K03585]
STMMW_01281: penicillin-binding protein 3 precursor [K03587; EC 3.4.16.4]
STMMW_18281: penicillin-binding protein [K03587; EC 3.4.16.4]
STMMW_34831: penicillin-binding protein 1A [K05366; EC 2.4.99.28, 3.4.16.4]
STMMW_07051: penicillin-binding protein [K05515; EC 3.4.16.4]
STMMW_18931: penicillin-binding protein [K05515; EC 3.4.16.4]
STMMW_05151: AmpG protein [K08218]
STMMW_22921: outer membrane protein C [K09475]
STMMW_10101: outer membrane protein F precursor [K09476]
STMMW_17371: oligopeptide transport ATP-binding protein (OppF) [K10823]
STMMW_31461: outer membrane protein TolC precursor [K12340]
STMMW_16741: periplasmic murein peptide-binding protein MppA [K15580]
STMMW_17411: periplasmic oligopeptide-binding protein precursor (OppA) [K15580]
STMMW_17401: oligopeptide transport system permease protein (OppB) [K15581]
STMMW_17391: oligopeptide transport system permease protein (OppC) [K15582]
STMMW_17381: oligopeptide transport ATP-binding protein (OppD) [K15583]
STMMW_37261: putative beta-lactamase [K17837; EC 3.5.2.6]
STMMW_05451: acriflavin resistance protein B [K18138]
STMMW_04201: putative outer membrane efflux lipoprotein [K18139]
